Pyrimidine metabolism in Carnobacterium maltaromaticum
Subsystem of Carnobacterium_maltaromaticum_S44_bc39_testmultiplegenomes (TheMEMOLab/SalmonMicrobialGenomeAtlas_SMGA), a genome-scale metabolic model of Carnobacterium maltaromaticum. It holds 63 reactions and 54 genes.
The model file names no subsystems; reactions are grouped by the subsystem or pathway that their identifiers have in BiGG, VMH, KEGG or MetaCyc, so a group may be only a fragment of its pathway.

reaction | equation | compartment | EC | gene rule | PMID
ATP UDP phosphotransferase | ATP + UDP -> ADP + UTP | cytosol | 2.7.4.6 | unknown gene | -
UTP cytidine 5 phosphotransferase | UTP + Cytidine -> H+ + UDP + CMP | cytosol | 2.7.1.48 | Carnobacterium_maltaromaticum_S44_bc39__testmultiplegenomes.RAST.CDS.1572 | -
UTP ammonia ligase ADP forming | ATP + Ammonium + UTP -> ADP + Phosphate + 2 H+ + CTP | cytosol | 6.3.4.2 | Carnobacterium_maltaromaticum_S44_bc39__testmultiplegenomes.RAST.CDS.3262 or Carnobacterium_maltaromaticum_S44_bc39__testmultiplegenomes.RAST.CDS.3263 | -
CTP diphosphohydrolase diphosphate forming | H2O + CTP -> 2 H+ + Diphosphate + CMP | cytosol | 3.6.1.-, 3.6.1.65, 3.6.1.8 | Carnobacterium_maltaromaticum_S44_bc39__testmultiplegenomes.RAST.CDS.584 | -
2 Deoxyuridine 5 triphosphate oxydized thioredoxin 2 oxidoreductase | CTP + Reduced thioredoxin -> H2O + DCTP + Oxidized thioredoxin | cytosol | 1.17.4.2 | Carnobacterium_maltaromaticum_S44_bc39__testmultiplegenomes.RAST.CDS.1374 | -
dCTP uridine 5 phosphotransferase | Uridine + DCTP <-> H+ + UMP + DCDP | cytosol | 2.7.1.48 | Carnobacterium_maltaromaticum_S44_bc39__testmultiplegenomes.RAST.CDS.1572 | -
ATP dCMP phosphotransferase | ATP + H+ + DCMP <-> ADP + DCDP | cytosol | 2.7.4.14, 2.7.4.25 | Carnobacterium_maltaromaticum_S44_bc39__testmultiplegenomes.RAST.CDS.1809 | -
dCTP cytidine 5 phosphotransferase | Cytidine + DCTP <-> H+ + CMP + DCDP | cytosol | 2.7.1.48 | Carnobacterium_maltaromaticum_S44_bc39__testmultiplegenomes.RAST.CDS.1572 | -
ATP UMP phosphotransferase | ATP + H+ + UMP <-> ADP + UDP | cytosol | 2.7.4.14, 2.7.4.22, 2.7.4.4 | Carnobacterium_maltaromaticum_S44_bc39__testmultiplegenomes.RAST.CDS.2255 | -
Uridine 5 monophosphate phosphohydrolase | H2O + UMP -> Phosphate + Uridine | cytosol | 3.1.3.5 | Carnobacterium_maltaromaticum_S44_bc39__testmultiplegenomes.RAST.CDS.230 or Carnobacterium_maltaromaticum_S44_bc39__testmultiplegenomes.RAST.CDS.4131 or Carnobacterium_maltaromaticum_S44_bc39__testmultiplegenomes.RAST.CDS.231 or Carnobacterium_maltaromaticum_S44_bc39__testmultiplegenomes.RAST.CDS.4132 | -
ATP uridine 5 phosphotransferase | ATP + Uridine -> ADP + H+ + UMP | cytosol | 2.7.1.48 | Carnobacterium_maltaromaticum_S44_bc39__testmultiplegenomes.RAST.CDS.1572 | -
ITP uridine 5 phosphotransferase | ITP + Uridine <-> H+ + UMP + IDP | cytosol | 2.7.1.48 | Carnobacterium_maltaromaticum_S44_bc39__testmultiplegenomes.RAST.CDS.1572 | -
ITP cytidine 5 phosphotransferase | Cytidine + ITP <-> H+ + CMP + IDP | cytosol | 2.7.1.48 | Carnobacterium_maltaromaticum_S44_bc39__testmultiplegenomes.RAST.CDS.1572 | -
dATP uridine 5 phosphotransferase | Uridine + DATP <-> H+ + UMP + DADP | cytosol | 2.7.1.48 | Carnobacterium_maltaromaticum_S44_bc39__testmultiplegenomes.RAST.CDS.1572 | -
dATP cytidine 5 phosphotransferase | Cytidine + DATP <-> H+ + CMP + DADP | cytosol | 2.7.1.48 | Carnobacterium_maltaromaticum_S44_bc39__testmultiplegenomes.RAST.CDS.1572 | -
dGTP uridine 5 phosphotransferase | Uridine + DGTP <-> H+ + UMP + DGDP | cytosol | 2.7.1.48 | Carnobacterium_maltaromaticum_S44_bc39__testmultiplegenomes.RAST.CDS.1572 | -
dGTP cytidine 5 phosphotransferase | Cytidine + DGTP <-> H+ + CMP + DGDP | cytosol | 2.7.1.48 | Carnobacterium_maltaromaticum_S44_bc39__testmultiplegenomes.RAST.CDS.1572 | -
dUTP uridine 5 phosphotransferase | Uridine + DUTP <-> H+ + UMP + DUDP | cytosol | 2.7.1.48 | Carnobacterium_maltaromaticum_S44_bc39__testmultiplegenomes.RAST.CDS.1572 | -
ATP dUMP phosphotransferase | ATP + H+ + DUMP <-> ADP + DUDP | cytosol | 2.7.4.4, 2.7.4.9 | Carnobacterium_maltaromaticum_S44_bc39__testmultiplegenomes.RAST.CDS.3888 or Carnobacterium_maltaromaticum_S44_bc39__testmultiplegenomes.RAST.CDS.3890 or Carnobacterium_maltaromaticum_S44_bc39__testmultiplegenomes.RAST.CDS.3889 | -
dUTP cytidine 5 phosphotransferase | Cytidine + DUTP <-> H+ + CMP + DUDP | cytosol | 2.7.1.48 | Carnobacterium_maltaromaticum_S44_bc39__testmultiplegenomes.RAST.CDS.1572 | -
UTP uridine 5 phosphotransferase | UTP + Uridine -> H+ + UDP + UMP | cytosol | 2.7.1.48 | Carnobacterium_maltaromaticum_S44_bc39__testmultiplegenomes.RAST.CDS.1572 | -
GTP uridine 5 phosphotransferase | GTP + Uridine -> H+ + UMP + GDP | cytosol | 2.7.1.48 | Carnobacterium_maltaromaticum_S44_bc39__testmultiplegenomes.RAST.CDS.1572 | -
Uridine ribohydrolase | H2O + Uridine <-> Uracil + D-Ribose | cytosol | 3.2.2.3, 3.2.2.8 | Carnobacterium_maltaromaticum_S44_bc39__testmultiplegenomes.RAST.CDS.1528 | -
Cytidine ribohydrolase | H2O + Cytidine <-> Cytosine + D-Ribose | cytosol | 3.2.2.3, 3.2.2.8 | Carnobacterium_maltaromaticum_S44_bc39__testmultiplegenomes.RAST.CDS.1528 | -
Cytosine aminohydrolase | H2O + H+ + Cytosine -> Ammonium + Uracil | cytosol | 3.5.4.1 | Carnobacterium_maltaromaticum_S44_bc39__testmultiplegenomes.RAST.CDS.1692 or Carnobacterium_maltaromaticum_S44_bc39__testmultiplegenomes.RAST.CDS.2226 or Carnobacterium_maltaromaticum_S44_bc39__testmultiplegenomes.RAST.CDS.577 | -
UMP diphosphate phospho alpha D ribosyltransferase | 5-Phospho-alpha-D-ribose 1-diphosphate + Uracil -> H+ + Diphosphate + UMP | cytosol | 2.4.2.9 | Carnobacterium_maltaromaticum_S44_bc39__testmultiplegenomes.RAST.CDS.958 and (Carnobacterium_maltaromaticum_S44_bc39__testmultiplegenomes.RAST.CDS.2007 or Carnobacterium_maltaromaticum_S44_bc39__testmultiplegenomes.RAST.CDS.2006) | -
Uridine phosphate alpha D ribosyltransferase | Phosphate + Uridine <-> Uracil + Alpha-D-Ribose 1-phosphate | cytosol | 2.4.2.2, 2.4.2.3 | Carnobacterium_maltaromaticum_S44_bc39__testmultiplegenomes.RAST.CDS.3226 | -
Cytidine orthophosphate alpha D ribosyltransferase | Phosphate + Cytidine <-> Cytosine + Alpha-D-Ribose 1-phosphate | cytosol | 2.4.2.2 | Carnobacterium_maltaromaticum_S44_bc39__testmultiplegenomes.RAST.CDS.3226 | -
deoxyuridine orthophosphate 2 deoxy D ribosyltransferase | Phosphate + Deoxyuridine <-> Uracil + 2-Deoxy-D-ribose 1-phosphate | cytosol | 2.4.2.1, 2.4.2.23, 2.4.2.3 | (Carnobacterium_maltaromaticum_S44_bc39__testmultiplegenomes.RAST.CDS.1880 or Carnobacterium_maltaromaticum_S44_bc39__testmultiplegenomes.RAST.CDS.3215 or Carnobacterium_maltaromaticum_S44_bc39__testmultiplegenomes.RAST.CDS.1796) or Carnobacterium_maltaromaticum_S44_bc39__testmultiplegenomes.RAST.CDS.3226 | -
thymidine phosphate deoxy alpha D ribosyltransferase | Phosphate + Thymidine <-> Thymine + 2-Deoxy-D-ribose 1-phosphate | cytosol | 2.4.2.2, 2.4.2.4 | Carnobacterium_maltaromaticum_S44_bc39__testmultiplegenomes.RAST.CDS.3226 | -
dTTP uridine 5 phosphotransferase | Uridine + DTTP -> H+ + UMP + DTDP | cytosol | 2.7.1.48 | Carnobacterium_maltaromaticum_S44_bc39__testmultiplegenomes.RAST.CDS.1572 | -
ATP dTDP phosphotransferase | ATP + DTDP -> ADP + DTTP | cytosol | 2.7.4.6 | unknown gene | -
dTTP cytidine 5 phosphotransferase | Cytidine + DTTP -> H+ + CMP + DTDP | cytosol | 2.7.1.48 | Carnobacterium_maltaromaticum_S44_bc39__testmultiplegenomes.RAST.CDS.1572 | -
ATP dTMP phosphotransferase | ATP + H+ + DTMP <-> ADP + DTDP | cytosol | 2.7.4.12, 2.7.4.13, 2.7.4.9 | Carnobacterium_maltaromaticum_S44_bc39__testmultiplegenomes.RAST.CDS.3889 or Carnobacterium_maltaromaticum_S44_bc39__testmultiplegenomes.RAST.CDS.3890 or Carnobacterium_maltaromaticum_S44_bc39__testmultiplegenomes.RAST.CDS.3888 | -
NADPH oxidized thioredoxin oxidoreductase | H+ + NADPH + Oxidized thioredoxin <-> NADP+ + Reduced thioredoxin | cytosol | 1.6.4.5, 1.8.1.9 | Carnobacterium_maltaromaticum_S44_bc39__testmultiplegenomes.RAST.CDS.1987 or Carnobacterium_maltaromaticum_S44_bc39__testmultiplegenomes.RAST.CDS.1241 or Carnobacterium_maltaromaticum_S44_bc39__testmultiplegenomes.RAST.CDS.1240 or Carnobacterium_maltaromaticum_S44_bc39__testmultiplegenomes.RAST.CDS.1239 or Carnobacterium_maltaromaticum_S44_bc39__testmultiplegenomes.RAST.CDS.3063 | -
2 Deoxyuridine 5 triphosphate oxydized thioredoxin 2 oxidoreductase | UTP + Reduced thioredoxin -> H2O + DUTP + Oxidized thioredoxin | cytosol | 1.17.4.2 | Carnobacterium_maltaromaticum_S44_bc39__testmultiplegenomes.RAST.CDS.1374 | -
dUTP nucleotidohydrolase | H2O + DUTP -> 2 H+ + Diphosphate + DUMP | cytosol | 3.6.1.19, 3.6.1.23 | Carnobacterium_maltaromaticum_S44_bc39__testmultiplegenomes.RAST.CDS.401 | -
5 10 Methylenetetrahydrofolate dUMP C methyltransferase | 5,10-Methylenetetrahydrofolate + DUMP -> 7,8-Dihydrofolate + DTMP | cytosol | 2.1.1.45 | Carnobacterium_maltaromaticum_S44_bc39__testmultiplegenomes.RAST.CDS.1868 | -
Thymidylate 5 phosphohydrolase | H2O + DTMP -> Phosphate + Thymidine | cytosol | 3.1.3.35, 3.1.3.5 | Carnobacterium_maltaromaticum_S44_bc39__testmultiplegenomes.RAST.CDS.4132 or Carnobacterium_maltaromaticum_S44_bc39__testmultiplegenomes.RAST.CDS.231 or Carnobacterium_maltaromaticum_S44_bc39__testmultiplegenomes.RAST.CDS.4131 or Carnobacterium_maltaromaticum_S44_bc39__testmultiplegenomes.RAST.CDS.230 | -
ATP thymidine 5 phosphotransferase | ATP + Thymidine -> ADP + H+ + DTMP | cytosol | 2.7.1.21 | Carnobacterium_maltaromaticum_S44_bc39__testmultiplegenomes.RAST.CDS.953 | -
2 Deoxyuridine 5 monophosphate phosphohydrolase | H2O + DUMP -> Phosphate + Deoxyuridine | cytosol | 3.1.3.5 | Carnobacterium_maltaromaticum_S44_bc39__testmultiplegenomes.RAST.CDS.230 or Carnobacterium_maltaromaticum_S44_bc39__testmultiplegenomes.RAST.CDS.4131 or Carnobacterium_maltaromaticum_S44_bc39__testmultiplegenomes.RAST.CDS.231 or Carnobacterium_maltaromaticum_S44_bc39__testmultiplegenomes.RAST.CDS.4132 | -
ATP deoxyuridine 5 phosphotransferase | ATP + Deoxyuridine -> ADP + H+ + DUMP | cytosol | 2.7.1.21 | Carnobacterium_maltaromaticum_S44_bc39__testmultiplegenomes.RAST.CDS.953 | -
2 Deoxyuridine 5 diphosphate oxidized thioredoxin 2 oxidoreductase | UDP + Reduced thioredoxin -> H2O + DUDP + Oxidized thioredoxin | cytosol | 1.17.4.1 | Carnobacterium_maltaromaticum_S44_bc39__testmultiplegenomes.RAST.CDS.3923 and Carnobacterium_maltaromaticum_S44_bc39__testmultiplegenomes.RAST.CDS.3922 and Carnobacterium_maltaromaticum_S44_bc39__testmultiplegenomes.RAST.CDS.3924 | -
2 Deoxycytidine diphosphate oxidized thioredoxin 2 oxidoreductase | CDP + Reduced thioredoxin -> H2O + DCDP + Oxidized thioredoxin | cytosol | 1.17.4.1 | Carnobacterium_maltaromaticum_S44_bc39__testmultiplegenomes.RAST.CDS.3924 and Carnobacterium_maltaromaticum_S44_bc39__testmultiplegenomes.RAST.CDS.3923 and Carnobacterium_maltaromaticum_S44_bc39__testmultiplegenomes.RAST.CDS.3922 | -
UTP L glutamine amido ligase ADP forming | ATP + H2O + UTP + L-Glutamine -> ADP + Phosphate + 2 H+ + L-Glutamate + CTP | cytosol | 6.3.4.2 | Carnobacterium_maltaromaticum_S44_bc39__testmultiplegenomes.RAST.CDS.3262 or Carnobacterium_maltaromaticum_S44_bc39__testmultiplegenomes.RAST.CDS.3263 | -
Uridine triphosphate pyrophosphohydrolase | H2O + UTP -> 2 H+ + Diphosphate + UMP | cytosol | 3.6.1.19, 3.6.1.8 | Carnobacterium_maltaromaticum_S44_bc39__testmultiplegenomes.RAST.CDS.584 | -
Cytidine 5 monophosphate phosphohydrolase | H2O + CMP -> Phosphate + Cytidine | cytosol | 3.1.3.5, 3.1.3.91 | Carnobacterium_maltaromaticum_S44_bc39__testmultiplegenomes.RAST.CDS.4131 or Carnobacterium_maltaromaticum_S44_bc39__testmultiplegenomes.RAST.CDS.230 or Carnobacterium_maltaromaticum_S44_bc39__testmultiplegenomes.RAST.CDS.4132 or Carnobacterium_maltaromaticum_S44_bc39__testmultiplegenomes.RAST.CDS.231 | -
ATP cytidine 5 phosphotransferase | ATP + Cytidine -> ADP + H+ + CMP | cytosol | 2.7.1.-, 2.7.1.213, 2.7.1.48 | Carnobacterium_maltaromaticum_S44_bc39__testmultiplegenomes.RAST.CDS.1572 | -
GTP cytidine 5 phosphotransferase | GTP + Cytidine -> H+ + GDP + CMP | cytosol | 2.7.1.-, 2.7.1.48 | Carnobacterium_maltaromaticum_S44_bc39__testmultiplegenomes.RAST.CDS.1572 | -
Cytidine aminohydrolase | H2O + H+ + Cytidine -> Ammonium + Uridine | cytosol | 3.5.4.5 | Carnobacterium_maltaromaticum_S44_bc39__testmultiplegenomes.RAST.CDS.2069 or Carnobacterium_maltaromaticum_S44_bc39__testmultiplegenomes.RAST.CDS.3222 | -
ATP CMP phosphotransferase | ATP + H+ + CMP <-> ADP + CDP | cytosol | 2.7.4.14, 2.7.4.25 | Carnobacterium_maltaromaticum_S44_bc39__testmultiplegenomes.RAST.CDS.1809 | -
hydrogen carbonate L glutamine amido ligase ADP forming carbamate phosphorylating | 2 ATP + H2O + Bicarbonate + L-Glutamine -> 2 ADP + Phosphate + 2 H+ + Carbamoyl phosphate + L-Glutamate | cytosol | 6.3.5.5 | Carnobacterium_maltaromaticum_S44_bc39__testmultiplegenomes.RAST.CDS.2002 and (Carnobacterium_maltaromaticum_S44_bc39__testmultiplegenomes.RAST.CDS.2001 or Carnobacterium_maltaromaticum_S44_bc39__testmultiplegenomes.RAST.CDS.2000) | -
carbamoyl phosphate L aspartate carbamoyltransferase | Carbamoyl phosphate + L-Aspartate -> Phosphate + H+ + N-Carbamoyl-L-aspartate | cytosol | 2.1.3.2 | Carnobacterium_maltaromaticum_S44_bc39__testmultiplegenomes.RAST.CDS.2004 | -
S dihydroorotate amidohydrolase | H2O + dhor_S <-> H+ + N-Carbamoyl-L-aspartate | cytosol | 3.5.2.3 | Carnobacterium_maltaromaticum_S44_bc39__testmultiplegenomes.RAST.CDS.2003 | -
5 Methylcytosine aminohydrolase | H2O + H+ + 5mtc -> Ammonium + Thymine | cytosol | 3.5.4.1 | Carnobacterium_maltaromaticum_S44_bc39__testmultiplegenomes.RAST.CDS.2226 or Carnobacterium_maltaromaticum_S44_bc39__testmultiplegenomes.RAST.CDS.1692 or Carnobacterium_maltaromaticum_S44_bc39__testmultiplegenomes.RAST.CDS.577 | -
dCMP aminohydrolase | H2O + H+ + DCMP -> Ammonium + DUMP | cytosol | 3.5.4.12 | Carnobacterium_maltaromaticum_S44_bc39__testmultiplegenomes.RAST.CDS.1639 | -
2 Deoxycytidine 5 monophosphate phosphohydrolase | H2O + DCMP -> Phosphate + Deoxycytidine | cytosol | 3.1.3.-, 3.1.3.5 | (Carnobacterium_maltaromaticum_S44_bc39__testmultiplegenomes.RAST.CDS.4131 or Carnobacterium_maltaromaticum_S44_bc39__testmultiplegenomes.RAST.CDS.230 or Carnobacterium_maltaromaticum_S44_bc39__testmultiplegenomes.RAST.CDS.4132 or Carnobacterium_maltaromaticum_S44_bc39__testmultiplegenomes.RAST.CDS.231) or (Carnobacterium_maltaromaticum_S44_bc39__testmultiplegenomes.RAST.CDS.3078 or Carnobacterium_maltaromaticum_S44_bc39__testmultiplegenomes.RAST.CDS.3077) | -
Deoxycytidine aminohydrolase | H2O + H+ + Deoxycytidine -> Ammonium + Deoxyuridine | cytosol | 3.5.4.14, 3.5.4.5 | Carnobacterium_maltaromaticum_S44_bc39__testmultiplegenomes.RAST.CDS.3222 or Carnobacterium_maltaromaticum_S44_bc39__testmultiplegenomes.RAST.CDS.2069 | -
S dihydroorotate NAD plus oxidoreductase | NAD+ + dhor_S <-> H+ + NADH + Orotate | cytosol | 1.3.1.14, 1.3.3.2 | Carnobacterium_maltaromaticum_S44_bc39__testmultiplegenomes.RAST.CDS.1999 or (Carnobacterium_maltaromaticum_S44_bc39__testmultiplegenomes.RAST.CDS.1998 or Carnobacterium_maltaromaticum_S44_bc39__testmultiplegenomes.RAST.CDS.1997) | -
Orotidine 5 phosphate diphosphate phospho alpha D ribosyl transferase | 5-Phospho-alpha-D-ribose 1-diphosphate + Orotate -> H+ + Diphosphate + Orotidine 5'-phosphate | cytosol | 2.4.2.10 | Carnobacterium_maltaromaticum_S44_bc39__testmultiplegenomes.RAST.CDS.1994 | -
orotidine 5 phosphate carboxy lyase UMP forming | H+ + Orotidine 5'-phosphate -> CO2 + UMP | cytosol | 4.1.1.23 | Carnobacterium_maltaromaticum_S44_bc39__testmultiplegenomes.RAST.CDS.1995 or Carnobacterium_maltaromaticum_S44_bc39__testmultiplegenomes.RAST.CDS.1996 | -
2 3 Cyclic UMP 3 nucleotidohydrolase | H2O + 2',3'-Cyclic UMP -> H+ + 3 UMP | cytosol | 3.1.4.16 | Carnobacterium_maltaromaticum_S44_bc39__testmultiplegenomes.RAST.CDS.647 or Carnobacterium_maltaromaticum_S44_bc39__testmultiplegenomes.RAST.CDS.2634 | -
2 3 Cyclic CMP 3 nucleotidohydrolase | H2O + 2',3'-Cyclic CMP -> H+ + 3 CMP | cytosol | 3.1.4.16 | Carnobacterium_maltaromaticum_S44_bc39__testmultiplegenomes.RAST.CDS.647 or Carnobacterium_maltaromaticum_S44_bc39__testmultiplegenomes.RAST.CDS.2634 | -